Generic genome-scale metabolic model of Homo sapiens (lalith747/se23ucab012-imat-metabolic-pipeline): Propanoate metabolism
Organism: Homo sapiens
25 reactions and 31 genes.

- hydracrylate + NAD+ <-> 3-oxopropanoate + H+ + NADH in the cytosol. 3-Hydroxypropionate Dehydrogenase (EC 1.1.1.59), no gene assigned. PMID 4507604.
- ATP + CoA + propanoate -> AMP + PPi + propanoyl-CoA in the cytosol. Propanoate:CoA ligase (AMP-forming) (EC 6.2.1.17, 6.2.1.1, 3.1.2.2), encoded by ACSS3 or ACSS2 or ACSS1. PMID 11013297, 11013297, 10843999, 11150295, 1924964, 2009071, 7341659.
- AMP + H+ + propanoyl-CoA <-> CoA + propinol adenylate in the cytosol. Propionyladenylate:CoA propionyltransferase (EC 6.2.1.17, 6.2.1.1), encoded by ACSS3 or ACSS2 or ACSS1. PMID 10843999, 1924964, 2009071, 2884217, 7341659.
- H2O + OAA + propanoyl-CoA -> 2-methylcitrate + CoA + H+ in the cytosol. OAA to 2-methylcitrate conversion, no gene assigned.
- ATP + CoA + propanoate -> AMP + PPi + propanoyl-CoA in the mitochondria. Propanoate:CoA ligase (AMP-forming) (EC 6.2.1.17), encoded by ACSS3 or ACSS2 or ACSS1. PMID 10843999, 11150295, 1924964, 2009071, 7341659.
- FAD + propanoyl-CoA -> acrylyl-CoA + FADH2 in the mitochondria. medium-chain acyl-CoA dehydrogenase (propanoyl-CoA) (EC 1.3.8.7, 1.3.8.8, 1.3.8.9), encoded by ACADS or ACADSB. PMID 10502673, 3597357, 4062874.
- 2 propanoyl-CoA <-> CoA + 2-methyl-3-oxo-valeryl-CoA in the mitochondria. Formation of 2-Methyl-3-Oxo-Valeryl Coa (EC 2.3.1.9), encoded by ACAT1.
- H2O + 2-methyl-3-oxo-valeryl-CoA -> CoA + H+ + 2-Methyl-3-Oxo-Valerate in the mitochondria. Formation of 2-Methyl-3-Oxo-Valerate, no gene assigned.
- H+ + malonyl-CoA -> acetyl-CoA + CO2 in the cytosol. malonyl-CoA carboxy-lyase (acetyl-CoA-forming) (EC 4.1.1.9), encoded by MLYCD. PMID 101148, 10455107, 15003260, 4180063, 4731972, 5578610, 9869665.
- H+ + malonyl-CoA -> acetyl-CoA + CO2 in the mitochondria. malonyl-CoA carboxy-lyase (acetyl-CoA-forming) (EC 4.1.1.9), encoded by MLYCD. PMID 101148, 10455107, 15003260, 4180063, 4731972, 5578610, 9869665.
- H+ + malonyl-CoA -> acetyl-CoA + CO2 in the peroxisome. malonyl-CoA carboxy-lyase (acetyl-CoA-forming) (EC 4.1.1.9), encoded by MLYCD. PMID 101148, 10455107, 15003260, 4180063, 4731972, 5578610, 9869665.
- ATP + H+ + propanoate -> PPi + propinol adenylate in the cytosol. ATP:propanoate adenylyltransferase (EC 6.2.1.1, 6.2.1.17), encoded by ACSS3 or ACSS2 or ACSS1. PMID 10843999, 1924964, 2009071, 2884217, 7341659.
- ATP + H+ + propanoate -> PPi + propinol adenylate in the mitochondria. ATP:propanoate adenylyltransferase (EC 6.2.1.1, 6.2.1.17), encoded by ACSS3 or ACSS2 or ACSS1. PMID 10843999, 1924964, 2009071, 2884217, 7341659.
- acetoacetate + H+ -> acetone + CO2 in the mitochondria. Acetoacetate carboxy-lyase (acetone-forming), no gene assigned. PMID 4076528, 4624981, 963888, 12726989. Acetoacetate decarboxylates non-enzymatically; no mammalian acetoacetate decarboxylase gene is known (PMID:12726989). A weak activity attributed to serum albumin was reported (PMID:4624981, PMID:963888).
- 3-hydroxypropionyl-CoA + H2O -> CoA + H+ + hydracrylate in the mitochondria. 3-hydroxyisobutyryl-CoA hydrolase (3-hydroxypropionyl-CoA) (EC 3.1.2.4), encoded by HIBCH. PMID 10989434, 8188708, 8824301.
- hydracrylate + NAD+ -> 3-oxopropanoate + H+ + NADH in the mitochondria. 3-hydroxypropanoate:NAD+ oxidoreductase (EC 1.1.1.59), no gene assigned. PMID 13672942.
- 3-oxopropanoate + CoA + NAD+ -> acetyl-CoA + CO2 + NADH in the mitochondria. 3-Oxopropanoate:NAD+ oxidoreductase (decarboxylating, CoA-acetylating) (EC 1.2.1.18, 1.2.1.27), encoded by ALDH6A1. PMID 10989432, 1527093, 2768248, 4285894.
- 2 H+ + malonyl-CoA + NADPH <-> H2O + NADP+ + 3-oxopropionyl-CoA in the mitochondria. 3-oxopropionyl-CoA:NAD+ oxidoreductase, no gene assigned.
- 3-hydroxypropionyl-CoA + NADP+ <-> H+ + NADPH + 3-oxopropionyl-CoA in the mitochondria. 3-hydroxypropionyl-CoA:NADP+ oxidoreductase (EC 1.1.1.-), encoded by DHRS2 or HTATIP2 or MDH1B or RDH12 or CBR4 or CTBP1 or BDH2 or HSD11B1L or SDR9C7 or SDR42E2 or SDR42E1 or WWOX or ADH5 or AKR1B10 or HSD17B11 or AKR1C4 or HSD17B8 or AKR1B15 or RDH14.
- ATP + CoA + propanoate -> ADP + Pi + propanoyl-CoA in the cytosol. acetate-CoA ligase (adp-forming) (EC 6.2.1.13), encoded by ACSS2. PMID 10843999.
- H2O + (Z)-But-2-Ene-1,2,3-Tricarboxylate <-> (2S,3R)-3-Hydroxybutane-1,2,3-Tricarboxylate in the cytosol. 2-Methylisocitrate Dehydratase (EC 4.2.1.99), no gene assigned. PMID 7675781, 856801.
- H+ + NADH + 2-Methyl-3-Oxo-Valerate <-> NAD+ + 2-Methyl-3-Hydroxy-Valerate in the cytosol. Formation of 2-Methyl-3-Hydroxy-Valerate, no gene assigned.
- 2-oxobutyrate + H+ + thiamin-PP -> CO2 + 2-(1-hydroxypropyl)thiamine diphosphate in the mitochondria. branched chain keto acid dehydrogenase E1 (2-oxobutyrate) (EC 1.2.4.4), encoded by BCKDHA and BCKDHB. PMID 2649080, 283398, 3718468, 9381974.
- lipoamide + 2-(1-hydroxypropyl)thiamine diphosphate -> thiamin-PP + S-propanoyldihydrolipoamide in the mitochondria. lipoamide to thiamin-PP conversion (EC 1.2.4.4), encoded by BCKDHA and BCKDHB and DBT. PMID 29752936.
- CoA + S-propanoyldihydrolipoamide -> dihydrolipoamide + propanoyl-CoA in the mitochondria. propanoyl-CoA:enzyme N6-(dihydrolipoyl)lysine S-propanoyltransferase (EC 1.2.4.4), encoded by DBT. PMID 3718468.

Genes: ACSS3, ACSS2, ACSS1, ACADS, ACADSB, BCKDHA, BCKDHB, MLYCD, ALDH6A1, HIBCH, DHRS2, HTATIP2, MDH1B, RDH12, CBR4, CTBP1, BDH2, HSD11B1L, SDR9C7, SDR42E2, SDR42E1, WWOX, ADH5, AKR1B10, HSD17B11, AKR1C4, HSD17B8, AKR1B15, RDH14, ACAT1, DBT